Cardiolipin Biosynthesis CL(8:0/i-19:0/21:0/a-21:0) (SMP0575649)

Organism: Bos taurus
Category: Metabolite Pathway / Metabolic
Propagated by homology from SMP0466175

Reactions among these elements
1. Dihydroxyacetone phosphate + NADH => Glycerol 3-phosphate + NAD; catalyst: Glycerol-3-phosphate dehydrogenase [NAD(+)], cytoplasmic (GPD1)
2. Octanoyl-CoA + Glycerol 3-phosphate => Coenzyme A + LysoPA(8:0/0:0); catalyst: Glycerol-3-phosphate acyltransferase (GNPAT)
3. LysoPA(8:0/0:0) + Isononadecanoyl-CoA => Coenzyme A + PA(8:0/i-19:0); catalyst: 1-Acyl-sn-glycerol-3-phosphate acyltransferase epsilon

Proteins
Glycerol-3-phosphate dehydrogenase [NAD(+)], cytoplasmic (GPD1, Q5EA88); Glycerol-3-phosphate dehydrogenase [NAD(+)], cytoplasmic (GPD1, Q2HJE6); Phosphatidate cytidylyltransferase 2 (CDS2, A0JNC1); CDP-diacylglycerol--glycerol-3-phosphate 3-phosphatidyltransferase, mitochondrial (PGS1, Q2KJ28); Glycerol-3-phosphate acyltransferase; 1-Acyl-sn-glycerol-3-phosphate acyltransferase epsilon; Phosphatidylglycerophosphatase and protein-tyrosine phosphatase 1; Cardiolipin synthase

Genes in the diagram
GPAM, AGPAT4, PTPMT1, CRLS1

Metabolites
Coenzyme A; Cytidine monophosphate; Cytidine triphosphate; Dihydroxyacetone phosphate; Glycerol 3-phosphate; Hydrogen Ion; Isononadecanoyl-CoA; LysoPA(8:0/0:0); NAD; NADH; Octanoyl-CoA; PA(8:0/i-19:0); PG(16:0/16:0); Phosphate; Pyrophosphate; Water

Description
Cardiolipin (CL) is an important component of the inner mitochondrial membrane where it constitutes about 20% of the total lipid composition. It is essential for the optimal function of numerous enzymes that are involved in mitochondrial energy metabolism (Wikipedia). Cardiolipin biosynthesis occurs mainly in the mitochondria, but there also exists an alternative synthesis route for CDP-diacylglycerol that takes place in the endoplasmic reticulum. This second route may supplement this pathway. All membrane-localized enzymes are coloured dark green in the image. First, dihydroxyacetone phosphate (or glycerone phosphate) from glycolysis is used by the cytosolic enzyme glycerol-3-phosphate dehydrogenase [NAD(+)] to synthesize sn-glycerol 3-phosphate. Second, the mitochondrial outer membrane enzyme glycerol-3-phosphate acyltransferase esterifies an acyl-group to the sn-1 position of sn-glycerol 3-phosphate to form 1-acyl-sn-glycerol 3-phosphate (lysophosphatidic acid or LPA). Third, the enzyme 1-acyl-sn-glycerol-3-phosphate acyltransferase converts LPA into phosphatidic acid (PA or 1,2-diacyl-sn-glycerol 3-phosphate) by esterifying an acyl-group to the sn-2 position of the glycerol backbone. PA is then transferred to the inner mitochondrial membrane to continue cardiolipin synthesis. Fourth, magnesium-dependent phosphatidate cytidylyltransferase catalyzes the conversion of PA into CDP-diacylglycerol. Fifth, CDP-diacylglycerol--glycerol-3-phosphate 3-phosphatidyltransferase synthesizes phosphatidylglycerophosphate (PGP). Sixth, phosphatidylglycerophosphatase and protein-tyrosine phosphatase dephosphorylates PGP to form phosphatidylglycerol (PG). Last, cardiolipin synthase catalyzes the synthesis of cardiolipin by transferring a phosphatidyl group from a second CDP-diacylglycerol to PG. It requires a divalent metal cation cofactor.

References
PMID 16305752, PMID 16276094, PMID 19393038